CoA synthesis in Helicobacter winghamensis ATCC BAA-430
Subsystem of AGORA 1.03 Helicobacter winghamensis ATCC BAA-430, a genome-scale metabolic model of Helicobacter winghamensis ATCC BAA-430. It holds 10 reactions and 8 genes.

1. acyl-carrier protein synthase, EC 2.7.8.7
   apoprotein + CoA => acyl carrier protein + H+ + adenosine 3,5-bismonophosphate(4-)  (cytosol)
   Genes: 556267.4.peg.1603

2. 3-methyl-2-oxobutanoate hydroxymethyltransferase, EC 2.1.2.11
   3-methyl-2-oxobutanoate + H2O + 5,10-Methylenetetrahydrofolate => 2-Dehydropantoate + 5,6,7,8-Tetrahydrofolate  (cytosol)
   Genes: 556267.4.peg.884

3. 2 dehydropantoate 2 reductase
   2-Dehydropantoate + H+ + NADPH <=> NADP+ + (R)-Pantoate  (cytosol)
   Genes: 556267.4.peg.1304

4. pantothenate synthase, EC 6.3.2.1
   beta-alanine + ATP + (R)-Pantoate => AMP + H+ + (R)-Pantothenate + Diphosphate  (cytosol)
   Genes: 556267.4.peg.661

5. Pantothenate Kinase, EC 2.7.1.33
   ATP + (R)-Pantothenate => D-4-Phosphopantothenate + ADP + H+  (cytosol)
   Genes: 556267.4.peg.209

6. Phosphopantothenate-Cysteine Ligase, EC 6.3.2, 6.3.2.5
   D-4-Phosphopantothenate + ATP + L-cysteine => N-((R)-4-Phosphopantothenoyl)-L-cysteine + AMP + H+ + Diphosphate  (cytosol)
   Genes: 556267.4.peg.504

7. Phosphopantothenoylcysteine Decarboxylase, EC 4.1.1.36
   N-((R)-4-Phosphopantothenoyl)-L-cysteine + H+ => CO2 + Pantetheine 4-phosphate  (cytosol)
   Genes: 556267.4.peg.504

8. Phosphopantetheine Adenylyltransferase (Ec 2.7.7.3)
   ATP + H+ + Pantetheine 4-phosphate => Dephospho-CoA + Diphosphate  (cytosol)
   Genes: 556267.4.peg.841

9. Dephospho Coenzyme A Kinase, EC 2.7.1.24
   ATP + Dephospho-CoA => ADP + CoA + H+  (cytosol)
   Genes: 556267.4.peg.306

10. (R)-4-Phosphopantothenate:L-Cysteine Ligase Ec:6.3.2.5
   D-4-Phosphopantothenate + CTP + L-cysteine => N-((R)-4-Phosphopantothenoyl)-L-cysteine + CMP + H+ + Diphosphate  (cytosol)
   Genes: 556267.4.peg.504

Genes: 556267.4.peg.1603, 556267.4.peg.306, 556267.4.peg.1304, 556267.4.peg.884, 556267.4.peg.661, 556267.4.peg.209, 556267.4.peg.504, 556267.4.peg.841